# Phenylalanine, tyrosine and tryptophan biosynthesis - Burkholderia thailandensis 2003015869
KEGG pathway btha00400
Organism: Burkholderia thailandensis 2003015869 (Prokaryotes > Bacteria > Betaproteobacteria > Burkholderia)
The steps and any description are KEGG's general ones. This genome's genes are matched to them by orthology.
Class: Metabolism > Amino acid metabolism

[Shikimate pathway, phosphoenolpyruvate + erythrose-4P => chorismate (module M00022, complete in this genome)]
Step 1: Phosphoenolpyruvate + D-Erythrose 4-phosphate => 2-Dehydro-3-deoxy-D-arabino-heptonate 7-phosphate. Phosphoenolpyruvate + D-Erythrose 4-phosphate + H2O <=> 2-Dehydro-3-deoxy-D-arabino-heptonate 7-phosphate + Orthophosphate (R01826, EC 2.5.1.54). Catalysed by 3-deoxy-7-phosphoheptulonate synthase: DR62_3844, DR62_572.
Step 2: 2-Dehydro-3-deoxy-D-arabino-heptonate 7-phosphate => 3-Dehydroquinate. 2-Dehydro-3-deoxy-D-arabino-heptonate 7-phosphate <=> 3-Dehydroquinate + Orthophosphate (R03083, EC 4.2.3.4). Catalysed by 3-dehydroquinate synthase: DR62_927.
Step 3: 3-Dehydroquinate <=> 3-Dehydroshikimate. 3-Dehydroquinate <=> 3-Dehydroshikimate + H2O (R03084, EC 4.2.1.10). Catalysed by 3-dehydroquinate dehydratase II: DR62_4578, DR62_700.
Step 4: 3-Dehydroshikimate <=> Shikimate. Shikimate + NADP+ <=> 3-Dehydroshikimate + NADPH + H+ (R02413, EC 1.1.1.25). Catalysed by shikimate dehydrogenase: aroE (DR62_694).
Step 5: Shikimate => Shikimate 3-phosphate. ATP + Shikimate <=> ADP + Shikimate 3-phosphate (R02412, EC 2.7.1.71). Catalysed by shikimate kinase: DR62_928.
Step 6: Shikimate 3-phosphate <=> 5-O-(1-Carboxyvinyl)-3-phosphoshikimate. Phosphoenolpyruvate + Shikimate 3-phosphate <=> Orthophosphate + 5-O-(1-Carboxyvinyl)-3-phosphoshikimate (R03460, EC 2.5.1.19). Catalysed by 3-phosphoshikimate 1-carboxyvinyltransferase: DR62_215.
Step 7: 5-O-(1-Carboxyvinyl)-3-phosphoshikimate => Chorismate. 5-O-(1-Carboxyvinyl)-3-phosphoshikimate <=> Chorismate + Orthophosphate (R01714, EC 4.2.3.5). Catalysed by chorismate synthase: DR62_2630.

[Tryptophan biosynthesis, chorismate => tryptophan (module M00023, complete in this genome)]
Step 1: Chorismate => Anthranilate. Chorismate + Ammonia <=> Anthranilate + Pyruvate + H2O (R00985, EC 4.1.3.27). Catalysed by anthranilate synthase component I: DR62_778; anthranilate synthase component II: DR62_779. Alternatively: Chorismate + L-Glutamine <=> Anthranilate + Pyruvate + L-Glutamate (R00986, EC 4.1.3.27). Catalysed by anthranilate synthase component I: DR62_778; anthranilate synthase component II: DR62_779.
Step 2: Anthranilate <=> N-(5-Phospho-D-ribosyl)anthranilate. N-(5-Phospho-D-ribosyl)anthranilate + Diphosphate <=> Anthranilate + 5-Phospho-alpha-D-ribose 1-diphosphate (R01073, EC 2.4.2.18). Catalysed by anthranilate phosphoribosyltransferase: trpD (DR62_780).
Step 3: N-(5-Phospho-D-ribosyl)anthranilate <=> 1-(2-Carboxyphenylamino)-1-deoxy-D-ribulose 5-phosphate (R03509, EC 5.3.1.24). Catalysed by phosphoribosylanthranilate isomerase: DR62_5634.
Step 4: 1-(2-Carboxyphenylamino)-1-deoxy-D-ribulose 5-phosphate <=> Indoleglycerol phosphate. 1-(2-Carboxyphenylamino)-1-deoxy-D-ribulose 5-phosphate <=> Indoleglycerol phosphate + CO2 + H2O (R03508, EC 4.1.1.48). Catalysed by indole-3-glycerol phosphate synthase: trpC (DR62_781).
Step 5: Indoleglycerol phosphate <=> L-Tryptophan. L-Serine + Indoleglycerol phosphate <=> L-Tryptophan + D-Glyceraldehyde 3-phosphate + H2O (R02722, EC 4.2.1.20). Catalysed by tryptophan synthase alpha chain: DR62_5637; tryptophan synthase beta chain: DR62_5635.

[Phenylalanine biosynthesis, chorismate => phenylpyruvate => phenylalanine (module M00024, complete in this genome)]
Step 1: Chorismate <=> Prephenate (R01715, EC 5.4.99.5). Catalysed by chorismate mutase: DR62_255; chorismate mutase / prephenate dehydratase: DR62_216.
Step 2: Prephenate => Phenylpyruvate. Prephenate <=> Phenylpyruvate + H2O + CO2 (R01373, EC 4.2.1.51, 4.2.1.91). Catalysed by cyclohexadienyl dehydratase: DR62_1149; chorismate mutase / prephenate dehydratase: DR62_216.
Step 3: Phenylpyruvate <=> L-Phenylalanine. L-Phenylalanine + 2-Oxoglutarate <=> Phenylpyruvate + L-Glutamate (R00694, EC 2.6.1.57, 2.6.1.9). Catalysed by histidinol-phosphate aminotransferase: DR62_1665, DR62_896; aromatic-amino-acid transaminase: DR62_4040, DR62_4551, DR62_4798.

[Further reactions]
  3-(4-Hydroxyphenyl)pyruvate <=> L-Tyrosine. L-Tyrosine + 2-Oxoglutarate <=> 3-(4-Hydroxyphenyl)pyruvate + L-Glutamate (R00734, EC 2.6.1.57, 2.6.1.9). Catalysed by histidinol-phosphate aminotransferase: DR62_1665, DR62_896; aromatic-amino-acid transaminase: DR62_4040, DR62_4551, DR62_4798.
  Prephenate => L-Arogenate. Oxaloacetate + L-Arogenate <=> L-Aspartate + Prephenate (R01731, EC 2.6.1.57). Catalysed by aromatic-amino-acid transaminase: DR62_4040, DR62_4551, DR62_4798.
  L-Arogenate => L-Phenylalanine. L-Arogenate <=> L-Phenylalanine + H2O + CO2 (R00691, EC 4.2.1.51, 4.2.1.91). Catalysed by cyclohexadienyl dehydratase: DR62_1149; chorismate mutase / prephenate dehydratase: DR62_216.
  3-Dehydroshikimate => 3,4-Dihydroxybenzoate. 3-Dehydroshikimate <=> 3,4-Dihydroxybenzoate + H2O (R01627, EC 4.2.1.118). Catalysed by 3-dehydroshikimate dehydratase: DR62_4579.
  Shikimate <=> 3-Dehydroshikimate. Shikimate + NAD+ <=> 3-Dehydroshikimate + NADH + H+ (R06847, EC 1.1.1.24). Catalysed by quinate/shikimate dehydrogenase (NAD+): DR62_4577.
  Indoleglycerol phosphate <=> Indole. Indoleglycerol phosphate <=> Indole + D-Glyceraldehyde 3-phosphate (R02340, EC 4.2.1.20). Catalysed by tryptophan synthase alpha chain: DR62_5637; tryptophan synthase beta chain: DR62_5635.
  Indole => L-Tryptophan. L-Serine + Indole <=> L-Tryptophan + H2O (R00674, EC 4.2.1.20). Catalysed by tryptophan synthase alpha chain: DR62_5637; tryptophan synthase beta chain: DR62_5635.
  L-Phenylalanine => L-Tyrosine. Tetrahydrobiopterin + L-Phenylalanine + Oxygen <=> Dihydrobiopterin + L-Tyrosine + H2O (R01795, EC 1.14.16.1). Catalysed by phenylalanine-4-hydroxylase: DR62_1180.
  Quinate <=> 3-Dehydroquinate. Quinate + NAD+ <=> 3-Dehydroquinate + NADH + H+ (R01872, EC 1.1.1.24). Catalysed by quinate/shikimate dehydrogenase (NAD+): DR62_4577.

[Modules complete in this genome]
  Shikimate pathway, phosphoenolpyruvate + erythrose-4P => chorismate (M00022)
  Tryptophan biosynthesis, chorismate => tryptophan (M00023)
  Phenylalanine biosynthesis, chorismate => phenylpyruvate => phenylalanine (M00024)
